Metabolic pathways - Solicola gregarius (part 6 of 7)
KEGG pathway sgrg01100
Organism: Solicola gregarius (Prokaryotes > Bacteria > Actinomycetota > Solicola)
Derived from the reference map by orthology, which does not show that the pathway is active here.

[Further reactions]
IMP <=> Hypoxanthine. IMP + Diphosphate <=> Hypoxanthine + 5-Phospho-alpha-D-ribose 1-diphosphate (R01132, EC 2.4.2.8). Catalysed by hypoxanthine phosphoribosyltransferase: hpt.
IMP <=> GMP. IMP + Ammonia + NADP+ <=> GMP + NADPH + H+ (R01134, EC 1.7.1.7). Catalysed by GMP reductase: L0C25_12310.
Dimethylallyl diphosphate <=> tRNA containing 6-isopentenyladenosine. Dimethylallyl diphosphate + tRNA adenine <=> Diphosphate + tRNA containing 6-isopentenyladenosine (R01122, EC 2.5.1.75). Catalysed by tRNA dimethylallyltransferase: miaA (L0C25_18880).
3-Methyl-2-oxobutanoic acid <=> L-Valine. L-Valine + Pyruvate <=> 3-Methyl-2-oxobutanoic acid + L-Alanine (R01215, EC 2.6.1.66). Catalysed by alanine-synthesizing transaminase: L0C25_03230.
3-Methyl-2-oxobutanoic acid <=> L-Valine. L-Valine + H2O + NAD+ <=> 3-Methyl-2-oxobutanoic acid + Ammonia + NADH + H+ (R01434, EC 1.4.1.23). Catalysed by valine dehydrogenase (NAD+): L0C25_13320.
3-Methyl-2-oxobutanoic acid <=> [Dihydrolipoyllysine-residue (2-methylpropanoyl)transferase] S-(2-methylpropanoyl)dihydrolipoyllysine. 3-Methyl-2-oxobutanoic acid + Enzyme N6-(lipoyl)lysine <=> [Dihydrolipoyllysine-residue (2-methylpropanoyl)transferase] S-(2-methylpropanoyl)dihydrolipoyllysine + CO2 (R01701, EC 1.2.4.4). Catalysed by 2-oxoisovalerate dehydrogenase E1 component subunit alpha: pdhA; 2-oxoisovalerate dehydrogenase E1 component subunit beta: L0C25_03060, L0C25_08665; 2-oxoisovalerate dehydrogenase E1 component: L0C25_12760.
2-Oxobutanoate <=> 2-(alpha-Hydroxypropyl)thiamine diphosphate. 2-Oxobutanoate + Thiamin diphosphate <=> 2-(alpha-Hydroxypropyl)thiamine diphosphate + CO2 (R10996, EC 1.2.4.4). Catalysed by 2-oxoisovalerate dehydrogenase E1 component subunit alpha: pdhA; 2-oxoisovalerate dehydrogenase E1 component subunit beta: L0C25_03060, L0C25_08665; 2-oxoisovalerate dehydrogenase E1 component: L0C25_12760.
2-(alpha-Hydroxypropyl)thiamine diphosphate <=> Enzyme N6-(S-propyldihydrolipoyl)lysine. 2-(alpha-Hydroxypropyl)thiamine diphosphate + Enzyme N6-(lipoyl)lysine <=> Enzyme N6-(S-propyldihydrolipoyl)lysine + Thiamin diphosphate (R10997, EC 1.2.4.4). Catalysed by 2-oxoisovalerate dehydrogenase E1 component subunit alpha: pdhA; 2-oxoisovalerate dehydrogenase E1 component subunit beta: L0C25_03060, L0C25_08665; 2-oxoisovalerate dehydrogenase E1 component: L0C25_12760.
(S)-3-Methyl-2-oxopentanoic acid <=> [Dihydrolipoyllysine-residue (2-methylpropanoyl)transferase] S-(2-methylbutanoyl)dihydrolipoyllysine. (S)-3-Methyl-2-oxopentanoic acid + Enzyme N6-(lipoyl)lysine <=> [Dihydrolipoyllysine-residue (2-methylpropanoyl)transferase] S-(2-methylbutanoyl)dihydrolipoyllysine + CO2 (R04225, EC 1.2.4.4). Catalysed by 2-oxoisovalerate dehydrogenase E1 component subunit alpha: pdhA; 2-oxoisovalerate dehydrogenase E1 component subunit beta: L0C25_03060, L0C25_08665; 2-oxoisovalerate dehydrogenase E1 component: L0C25_12760.
(S)-2-Methylbutanoyl-CoA <=> [Dihydrolipoyllysine-residue (2-methylpropanoyl)transferase] S-(2-methylbutanoyl)dihydrolipoyllysine. (S)-2-Methylbutanoyl-CoA + Enzyme N6-(dihydrolipoyl)lysine <=> CoA + [Dihydrolipoyllysine-residue (2-methylpropanoyl)transferase] S-(2-methylbutanoyl)dihydrolipoyllysine (R03174, EC 2.3.1.168). Catalysed by 2-oxoisovalerate dehydrogenase E2 component (dihydrolipoyl transacylase): L0C25_03065, L0C25_08660.
D-Fructose <=> D-Fructose 6-phosphate. ATP + D-Fructose <=> ADP + D-Fructose 6-phosphate (R00760, EC 2.7.1.4). Catalysed by fructokinase: L0C25_04005.
D-Fructose 1-phosphate <=> Glycerone phosphate. D-Fructose 1-phosphate <=> Glycerone phosphate + D-Glyceraldehyde (R02568, EC 4.1.2.13). Catalysed by fructose-bisphosphate aldolase, class II: fbaA, L0C25_16550.
alpha-D-Glucose <=> beta-D-Glucose (R01602, EC 5.1.3.3). Catalysed by aldose 1-epimerase: L0C25_11180.
beta-D-Glucose <=> beta-D-Glucose 6-phosphate. ATP + beta-D-Glucose <=> ADP + beta-D-Glucose 6-phosphate (R01600, EC 2.7.1.2). Catalysed by glucokinase: L0C25_16565, L0C25_23285, L0C25_23290.
CTP <=> CMP. CTP + H2O <=> CMP + Diphosphate (R00515, EC 3.6.1.-). Catalysed by nucleoside triphosphate pyrophosphatase: L0C25_15810.
CMP <=> Cytidine. CMP + H2O <=> Cytidine + Orthophosphate (R00511, EC 3.1.3.5). Catalysed by 5'-nucleotidase: L0C25_12135; 5'-nucleotidase: L0C25_06155.
Cytidine <=> Uridine. Cytidine + H2O <=> Uridine + Ammonia (R01878, EC 3.5.4.5). Catalysed by cytidine deaminase: L0C25_03835, L0C25_15570.
Uridine <=> Uracil. Uridine + H2O <=> Uracil + D-Ribose (R01080, EC 3.2.2.3, 3.2.2.8). Catalysed by pyrimidine-specific ribonucleoside hydrolase: L0C25_07010.
Uracil <=> Cytosine. Cytosine + H2O <=> Uracil + Ammonia (R00974, EC 3.5.4.1). Catalysed by cytosine/creatinine deaminase: L0C25_15785.
Barbiturate <=> 3-Oxo-3-ureidopropanoate. Barbiturate + H2O <=> 3-Oxo-3-ureidopropanoate (R02139, EC 3.5.2.1). Catalysed by barbiturase: L0C25_03285.
Cytidine <=> Cytosine. Cytidine + H2O <=> Cytosine + D-Ribose (R02137, EC 3.2.2.8). Catalysed by pyrimidine-specific ribonucleoside hydrolase: L0C25_07010.
CDP <=> CMP. ATP + CMP <=> ADP + CDP (R00512, EC 2.7.4.25). Catalysed by CMP/dCMP kinase: cmk (L0C25_22115).
dCTP <=> dUTP. dCTP + H2O <=> dUTP + Ammonia (R02325, EC 3.5.4.13). Catalysed by dCTP deaminase: dcd (L0C25_08460).
dUDP <=> dUMP. ATP + dUMP <=> ADP + dUDP (R02098, EC 2.7.4.9). Catalysed by dTMP kinase: tmk.
L-Serine <=> D-Serine (R00589, EC 5.1.1.10). Catalysed by amino-acid racemase: L0C25_08805.
L-Serine <=> L-Cysteine. L-Serine + Hydrogen sulfide <=> L-Cysteine + H2O (R00891, EC 4.2.1.22). Catalysed by cystathionine beta-synthase: L0C25_05160.
L-Serine <=> 5,10-Methylenetetrahydromethanopterin. L-Serine + 5,6,7,8-Tetrahydromethanopterin <=> 5,10-Methylenetetrahydromethanopterin + Glycine + H2O (R09099, EC 2.1.2.1). Catalysed by glycine hydroxymethyltransferase: L0C25_10135.
Chitin <=> N-Acetyl-D-glucosamine. Chitin + H2O <=> N-Acetyl-D-glucosamine + Chitin (R01206, EC 3.2.1.14). Catalysed by chitinase: L0C25_22050.
Chitin <=> Chitobiose. Chitin + H2O <=> Chitobiose + Chitin (R02334, EC 3.2.1.14). Catalysed by chitinase: L0C25_22050.
Chitobiose <=> N-Acetyl-D-glucosamine. Chitobiose + H2O <=> 2 N-Acetyl-D-glucosamine (R00022, EC 3.2.1.52). Catalysed by beta-N-acetylhexosaminidase: L0C25_12945, L0C25_15015.
Uroporphyrinogen I <=> Coproporphyrinogen I. Uroporphyrinogen I <=> Coproporphyrinogen I + 4 CO2 (R04972, EC 4.1.1.37). Catalysed by uroporphyrinogen decarboxylase: hemE.
Protoporphyrin <=> Magnesium protoporphyrin. ATP + Protoporphyrin + Magnesium cation + H2O <=> ADP + Orthophosphate + Magnesium protoporphyrin + 2 H+ (R03877, EC 6.6.1.1). Catalysed by magnesium chelatase subunit I: L0C25_16315.
Heme <=> Heme O. Heme + H2O + trans,trans-Farnesyl diphosphate <=> Heme O + Diphosphate (R07411, EC 2.5.1.141). Catalysed by heme o synthase: L0C25_20655.
Heme O <=> Heme A. Heme O + H2O + 2 Acceptor <=> Heme A + 2 Reduced acceptor (R07412, EC 1.17.99.9). Catalysed by heme a synthase: L0C25_20710.
Heme <=> Biliverdin. Heme + 6 Reduced ferredoxin + 3 Oxygen + 6 H+ <=> Biliverdin + Fe2+ + CO + 6 Oxidized ferredoxin + 3 H2O (R11579, EC 1.14.15.20). Catalysed by heme oxygenase (biliverdin-producing, ferredoxin): L0C25_15690.
Hydroxyproline <=> L-1-Pyrroline-3-hydroxy-5-carboxylate. Hydroxyproline + NAD+ <=> L-1-Pyrroline-3-hydroxy-5-carboxylate + NADH + H+ (R03291, EC 1.5.1.2). Catalysed by pyrroline-5-carboxylate reductase: proC.
Hydroxyproline <=> L-1-Pyrroline-3-hydroxy-5-carboxylate. Hydroxyproline + NADP+ <=> L-1-Pyrroline-3-hydroxy-5-carboxylate + NADPH + H+ (R03293, EC 1.5.1.2). Catalysed by pyrroline-5-carboxylate reductase: proC.
L-Proline <=> D-Proline (R01255, EC 5.1.1.4). Catalysed by proline racemase: L0C25_01125.
alpha-D-Ribose 1-phosphate <=> D-Ribose 5-phosphate (R01057, EC 5.4.2.2). Catalysed by phosphoglucomutase: pgm.
UMP <=> UTP. UTP + H2O <=> UMP + Diphosphate (R00662, EC 3.6.1.-). Catalysed by nucleoside triphosphate pyrophosphatase: L0C25_15810.
UMP <=> Uridine. UMP + H2O <=> Uridine + Orthophosphate (R00963, EC 3.1.3.5). Catalysed by 5'-nucleotidase: L0C25_12135; 5'-nucleotidase: L0C25_06155.
UMP <=> Uracil. UMP + Diphosphate <=> Uracil + 5-Phospho-alpha-D-ribose 1-diphosphate (R00966, EC 2.4.2.9). Catalysed by uracil phosphoribosyltransferase: upp (L0C25_11635); pyrimidine operon attenuation protein / uracil phosphoribosyltransferase: pyrR (L0C25_20290).
Thiamin diphosphate <=> Thiamin monophosphate. Thiamin diphosphate + H2O <=> Thiamin monophosphate + Orthophosphate (R00615, EC 3.6.1.-). Catalysed by ribosome biogenesis GTPase / thiamine phosphate phosphatase: rsgA.
Thiamin diphosphate <=> Thiamin triphosphate. Thiamin diphosphate + ADP <=> Thiamin triphosphate + AMP (R11319, EC 2.7.4.3). Catalysed by adenylate kinase: L0C25_14595.
Inositol 1-phosphate <=> myo-Inositol. Inositol 1-phosphate + H2O <=> myo-Inositol + Orthophosphate (R01185, EC 3.1.3.25). Catalysed by myo-inositol-1(or 4)-monophosphatase: L0C25_22565.
myo-Inositol <=> 2,4,6/3,5-Pentahydroxycyclohexanone. myo-Inositol + NAD+ <=> 2,4,6/3,5-Pentahydroxycyclohexanone + NADH + H+ (R01183, EC 1.1.1.18). Catalysed by myo-inositol 2-dehydrogenase / D-chiro-inositol 1-dehydrogenase: L0C25_23275.
2,4,6/3,5-Pentahydroxycyclohexanone <=> 3D-3,5/4-Trihydroxycyclohexane-1,2-dione. 2,4,6/3,5-Pentahydroxycyclohexanone <=> 3D-3,5/4-Trihydroxycyclohexane-1,2-dione + H2O (R02782, EC 4.2.1.44). Catalysed by inosose dehydratase: L0C25_06490.
3D-3,5/4-Trihydroxycyclohexane-1,2-dione <=> 5-Deoxy-D-glucuronate. 3D-3,5/4-Trihydroxycyclohexane-1,2-dione + H2O <=> 5-Deoxy-D-glucuronate (R08603, EC 3.7.1.22). Catalysed by 3D-(3,5/4)-trihydroxycyclohexane-1,2-dione acylhydrolase (decyclizing): iolD (L0C25_06495).
5-Deoxy-D-glucuronate <=> 2-Deoxy-5-keto-D-gluconic acid (R08503, EC 5.3.1.30). Catalysed by 5-deoxy-glucuronate isomerase: iolB (L0C25_06500).
1-Phosphatidyl-D-myo-inositol <=> Phosphatidyl-myo-inositol monomannoside. GDP-D-mannose + 1-Phosphatidyl-D-myo-inositol <=> GDP + Phosphatidyl-myo-inositol monomannoside (R12038, EC 2.4.1.345). Catalysed by phosphatidyl-myo-inositol alpha-mannosyltransferase: L0C25_20010.
Menaquinone <=> Menaquinol. Menaquinone + H+ + NADH <=> Menaquinol + NAD+ (R02964, EC 1.6.5.2). Catalysed by NAD(P)H dehydrogenase (quinone): L0C25_09315; NAD(P)H dehydrogenase (quinone): wrbA (L0C25_03365), wrbA (L0C25_04305), wrbA (L0C25_17500); NAD(P)H dehydrogenase (quinone): L0C25_11260.
4-Hydroxybenzoate <=> 3,4-Dihydroxybenzoate. 4-Hydroxybenzoate + Oxygen + NADPH + H+ <=> 3,4-Dihydroxybenzoate + NADP+ + H2O (R01298, EC 1.14.13.2). Catalysed by p-hydroxybenzoate 3-monooxygenase: L0C25_06605.
2-Polyprenyl-6-methoxy-1,4-benzoquinone <=> 2-Polyprenyl-3-methyl-6-methoxy-1,4-benzoquinone. 2-Polyprenyl-6-methoxy-1,4-benzoquinone + S-Adenosyl-L-methionine <=> 2-Polyprenyl-3-methyl-6-methoxy-1,4-benzoquinone + S-Adenosyl-L-homocysteine (R08774). Catalysed by demethylmenaquinone methyltransferase / 2-methoxy-6-polyprenyl-1,4-benzoquinol methylase: L0C25_14090.
Links Ubiquinol and Ubiquinone. 2 Ubiquinol + Oxygen + 4 H+ <=> 2 Ubiquinone + 2 H2O + 4 H+ (R11325, EC 7.1.1.7). Catalysed by cytochrome bd ubiquinol oxidase subunit I: L0C25_17785; cytochrome bd ubiquinol oxidase subunit II: cydB (L0C25_17790).
L-Homocysteine <=> L-Methionine. S-Methyl-L-methionine + L-Homocysteine <=> 2 L-Methionine (R11063, EC 2.1.1.10). Catalysed by homocysteine S-methyltransferase: mmuM (L0C25_20590).
meso-2,6-Diaminoheptanedioate <=> UDP-N-acetylmuramoyl-L-alanyl-gamma-D-glutamyl-meso-2,6-diaminopimelate. ATP + UDP-N-acetylmuramoyl-L-alanyl-D-glutamate + meso-2,6-Diaminoheptanedioate <=> ADP + Orthophosphate + UDP-N-acetylmuramoyl-L-alanyl-gamma-D-glutamyl-meso-2,6-diaminopimelate (R02788, EC 6.3.2.13). Catalysed by UDP-N-acetylmuramoyl-L-alanyl-D-glutamate--2,6-diaminopimelate ligase: L0C25_23085.
UDP-N-acetylmuramoyl-L-alanyl-gamma-D-glutamyl-meso-2,6-diaminopimelate <=> UDP-N-acetylmuramoyl-L-alanyl-D-glutamyl-6-carboxy-L-lysyl-D-alanyl-D-alanine. ATP + UDP-N-acetylmuramoyl-L-alanyl-gamma-D-glutamyl-meso-2,6-diaminopimelate + D-Alanyl-D-alanine <=> ADP + Orthophosphate + UDP-N-acetylmuramoyl-L-alanyl-D-glutamyl-6-carboxy-L-lysyl-D-alanyl-D-alanine (R04617, EC 6.3.2.10). Catalysed by UDP-N-acetylmuramoyl-tripeptide--D-alanyl-D-alanine ligase: L0C25_23080.
UDP-N-acetylmuramoyl-L-alanyl-D-glutamyl-6-carboxy-L-lysyl-D-alanyl-D-alanine <=> Undecaprenyl-diphospho-N-acetylmuramoyl-L-alanyl-D-glutamyl-meso-2,6-diaminopimeloyl-D-alanyl-D-alanine. UDP-N-acetylmuramoyl-L-alanyl-D-glutamyl-6-carboxy-L-lysyl-D-alanyl-D-alanine + di-trans,poly-cis-Undecaprenyl phosphate <=> UMP + Undecaprenyl-diphospho-N-acetylmuramoyl-L-alanyl-D-glutamyl-meso-2,6-diaminopimeloyl-D-alanyl-D-alanine (R05630, EC 2.7.8.13). Catalysed by phospho-N-acetylmuramoyl-pentapeptide-transferase: mraY (L0C25_23075).
Undecaprenyl-diphospho-N-acetylmuramoyl-L-alanyl-D-glutamyl-meso-2,6-diaminopimeloyl-D-alanyl-D-alanine <=> Undecaprenyl-diphospho-N-acetylmuramoyl-(N-acetylglucosamine)-L-alanyl-D-glutamyl-meso-2,6-diaminopimeloyl-D-alanyl-D-alanine. Undecaprenyl-diphospho-N-acetylmuramoyl-L-alanyl-D-glutamyl-meso-2,6-diaminopimeloyl-D-alanyl-D-alanine + UDP-N-acetyl-alpha-D-glucosamine <=> Undecaprenyl-diphospho-N-acetylmuramoyl-(N-acetylglucosamine)-L-alanyl-D-glutamyl-meso-2,6-diaminopimeloyl-D-alanyl-D-alanine + UDP (R05032, EC 2.4.1.227). Catalysed by UDP-N-acetylglucosamine--N-acetylmuramyl-(pentapeptide) pyrophosphoryl-undecaprenol N-acetylglucosamine transferase: murG (L0C25_23060).
Sucrose <=> D-Glucose + D-Fructose. Sucrose + H2O <=> D-Fructose + D-Glucose (R00801, EC 3.2.1.20). Catalysed by alpha-glucosidase: L0C25_06345.
UDP-glucose <=> alpha,alpha'-Trehalose 6-phosphate. UDP-glucose + alpha-D-Glucose 6-phosphate <=> UDP + alpha,alpha'-Trehalose 6-phosphate (R02737, EC 2.4.1.15). Catalysed by trehalose 6-phosphate synthase: L0C25_06945.
alpha,alpha'-Trehalose 6-phosphate <=> alpha,alpha-Trehalose. alpha,alpha'-Trehalose 6-phosphate + H2O <=> alpha,alpha-Trehalose + Orthophosphate (R02778, EC 3.1.3.12). Catalysed by trehalose 6-phosphate phosphatase: otsB (L0C25_06875).
Cellobiose <=> D-Glucose. Cellobiose + H2O <=> 2 D-Glucose (R00306, EC 3.2.1.21). Catalysed by beta-glucosidase: L0C25_01570, L0C25_12730.
Cellulose <=> Cellodextrin. Cellulose + H2O <=> Cellulose + Cellodextrin (R11307, EC 3.2.1.4). Catalysed by endoglucanase: L0C25_09285.
Cellodextrin <=> Cellobiose. Cellodextrin + (n-2) H2O <=> (n-2) D-Glucose + Cellobiose (R02887, EC 3.2.1.21). Catalysed by beta-glucosidase: L0C25_01570, L0C25_12730.
Cellodextrin <=> Cellobiose (R11308, EC 3.2.1.4). Catalysed by endoglucanase: L0C25_09285.
beta-D-Glucoside <=> D-Glucose. beta-D-Glucoside + H2O <=> D-Glucose + ROH (R03527, EC 3.2.1.21). Catalysed by beta-glucosidase: L0C25_01570, L0C25_12730.
D-Glucuronolactone <=> D-Glucarate. D-Glucuronolactone + NAD+ + 2 H2O <=> D-Glucarate + NADH + H+ (R02957, EC 1.2.1.3). Catalysed by aldehyde dehydrogenase (NAD+): L0C25_09380, L0C25_15665.
D-Glucarate <=> 5-Dehydro-4-deoxy-D-glucarate. D-Glucarate <=> 5-Dehydro-4-deoxy-D-glucarate + H2O (R02752, EC 4.2.1.40). Catalysed by glucarate dehydratase: gudD (L0C25_12670).
5-Dehydro-4-deoxy-D-glucarate <=> 2,5-Dioxopentanoate. 5-Dehydro-4-deoxy-D-glucarate <=> 2,5-Dioxopentanoate + H2O + CO2 (R02279, EC 4.2.1.41). Catalysed by 5-dehydro-4-deoxyglucarate dehydratase: kdgD (L0C25_03890), kdgD (L0C25_12680).
D-Glucarate <=> 2-Dehydro-3-deoxy-D-glucarate. D-Glucarate <=> 2-Dehydro-3-deoxy-D-glucarate + H2O (R08056, EC 4.2.1.40). Catalysed by glucarate dehydratase: gudD.
L-Xylulose <=> L-Xylulose 1-phosphate. ATP + L-Xylulose <=> ADP + L-Xylulose 1-phosphate (R01902, EC 2.7.1.5). Catalysed by rhamnulokinase: L0C25_12355.
O-Succinyl-L-homoserine <=> 2-Oxobutanoate. O-Succinyl-L-homoserine + H2O <=> 2-Oxobutanoate + Succinate + Ammonia (R00999, EC 2.5.1.48). Catalysed by cystathionine gamma-synthase: L0C25_01070, L0C25_04810.
O-Succinyl-L-homoserine <=> L-Homocysteine. O-Succinyl-L-homoserine + Hydrogen sulfide <=> L-Homocysteine + Succinate (R01288, EC 2.5.1.48). Catalysed by cystathionine gamma-synthase: L0C25_01070, L0C25_04810.
Indole-3-acetaldehyde <=> Indole-3-acetate. Indole-3-acetaldehyde + NAD+ + H2O <=> Indole-3-acetate + NADH + H+ (R02678, EC 1.2.1.3). Catalysed by aldehyde dehydrogenase (NAD+): L0C25_09380, L0C25_15665.
(Indol-3-yl)acetamide <=> Indole-3-acetate. (Indol-3-yl)acetamide + H2O <=> Indole-3-acetate + Ammonia (R03096, EC 3.5.1.4). Catalysed by amidase: L0C25_03370, L0C25_17225, L0C25_19930.
Phenylacetyl-CoA <=> Phenylacetic acid. Phenylacetyl-CoA + H2O <=> Phenylacetic acid + CoA (R09840, EC 3.1.2.-). Catalysed by acyl-CoA thioesterase: paaI (L0C25_19690).
3-Oxoadipyl-CoA <=> 3-Oxoadipate. Succinyl-CoA + 3-Oxoadipate <=> Succinate + 3-Oxoadipyl-CoA (R02990, EC 2.8.3.6). Catalysed by 3-oxoadipate CoA-transferase, alpha subunit: L0C25_06650; 3-oxoadipate CoA-transferase, beta subunit: L0C25_06645.
L-Formylkynurenine <=> Formylanthranilate. L-Formylkynurenine + H2O <=> Formylanthranilate + L-Alanine (R03936, EC 3.7.1.3). Catalysed by kynureninase: L0C25_18480.
Anthranilate <=> L-Kynurenine. L-Kynurenine + H2O <=> Anthranilate + L-Alanine (R00987, EC 3.7.1.3). Catalysed by kynureninase: L0C25_18480.
3-Hydroxyanthranilate <=> Cinnavalininate. 2 3-Hydroxyanthranilate + 4 Oxygen <=> Cinnavalininate + 2 Superoxide + 2 Hydrogen peroxide + 2 H+ (R02670, EC 1.11.1.21, 1.11.1.6). Catalysed by catalase: L0C25_04945; catalase-peroxidase: katG.
Nicotinate D-ribonucleotide <=> Nicotinate. Nicotinate D-ribonucleotide + Diphosphate + ADP + Orthophosphate <=> Nicotinate + 5-Phospho-alpha-D-ribose 1-diphosphate + ATP + H2O + H+ (R01724, EC 6.3.4.21). Catalysed by nicotinate phosphoribosyltransferase: L0C25_16505.
Nicotinate <=> Nicotinamide. Nicotinamide + H2O <=> Nicotinate + Ammonia (R01268, EC 3.5.1.19). Catalysed by nicotinamidase/pyrazinamidase: L0C25_04300, L0C25_16500.
Nicotinate D-ribonucleotide <=> Deamino-NAD+. Deamino-NAD+ + H2O <=> AMP + Nicotinate D-ribonucleotide (R03004, EC 3.6.1.22). Catalysed by NAD+ diphosphatase: nudC (L0C25_03245).
Nicotinate D-ribonucleotide <=> Nicotinate D-ribonucleoside. Nicotinate D-ribonucleotide + H2O <=> Nicotinate D-ribonucleoside + Orthophosphate (R03346, EC 3.1.3.5). Catalysed by 5'-nucleotidase: L0C25_12135; 5'-nucleotidase: L0C25_06155.
Nicotinate D-ribonucleoside <=> Nicotinate. Nicotinate D-ribonucleoside + Orthophosphate <=> Nicotinate + alpha-D-Ribose 1-phosphate + H+ (R02295, EC 2.4.2.1). Catalysed by purine-nucleoside phosphorylase: L0C25_15685; purine-nucleoside phosphorylase: deoD.
NAD+ <=> NADP+. ATP + NAD+ <=> ADP + NADP+ (R00104, EC 2.7.1.23). Catalysed by NAD+ kinase: L0C25_22190.
NAD+ <=> NADP+. NADPH + NAD+ + H+ <=> NADP+ + NADH + H+ (R13176, EC 7.1.1.1). Catalysed by proton-translocating NAD(P)+ transhydrogenase subunit alpha: L0C25_11595, L0C25_11600; proton-translocating NAD(P)+ transhydrogenase subunit beta: L0C25_11605.
dGDP <=> dGTP. dGTP + Pyruvate <=> dGDP + Phosphoenolpyruvate (R01858, EC 2.7.1.40). Catalysed by pyruvate kinase: pyk.
dGDP <=> dGMP. ATP + dGMP <=> ADP + dGDP (R02090, EC 2.7.4.8). Catalysed by guanylate kinase: gmk.
dCDP <=> dCMP. ATP + dCMP <=> ADP + dCDP (R01665, EC 2.7.4.25). Catalysed by CMP/dCMP kinase: cmk.
Links Enzyme N6-(lipoyl)lysine + 4-Methyl-2-oxopentanoate and [Dihydrolipoyllysine-residue (2-methylpropanoyl)transferase] S-(3-methylbutanoyl)dihydrolipoyllysine. 4-Methyl-2-oxopentanoate + Enzyme N6-(lipoyl)lysine <=> [Dihydrolipoyllysine-residue (2-methylpropanoyl)transferase] S-(3-methylbutanoyl)dihydrolipoyllysine + CO2 (R01702, EC 1.2.4.4). Catalysed by 2-oxoisovalerate dehydrogenase E1 component subunit alpha: pdhA; 2-oxoisovalerate dehydrogenase E1 component subunit beta: L0C25_03060, L0C25_08665; 2-oxoisovalerate dehydrogenase E1 component: L0C25_12760.
L-Alanine <=> Pyruvate. L-Alanine + NAD+ + H2O <=> Pyruvate + Ammonia + NADH + H+ (R00396, EC 1.4.1.1). Catalysed by alanine dehydrogenase: ald (L0C25_12235), ald (L0C25_22155).
L-Alanine <=> D-Alanine (R00401, EC 5.1.1.1). Catalysed by alanine racemase: alr (L0C25_14910).
2,3-Dihydroxytoluene <=> 2-Hydroxy-6-keto-2,4-heptadienoate. 2,3-Dihydroxytoluene + Oxygen <=> 2-Hydroxy-6-keto-2,4-heptadienoate (R04089, EC 1.13.11.2). Catalysed by catechol 2,3-dioxygenase: L0C25_02445.
L-Citrulline <=> L-Arginine. L-Arginine + H2O <=> L-Citrulline + Ammonia (R00552, EC 3.5.3.6). Catalysed by arginine deiminase: L0C25_10945, L0C25_21155.
4-Guanidinobutanamide <=> 4-Guanidinobutanoate. 4-Guanidinobutanamide + H2O <=> 4-Guanidinobutanoate + Ammonia (R03180, EC 3.5.1.4). Catalysed by amidase: L0C25_03370, L0C25_17225, L0C25_19930.
L-Arginine <=> D-Arginine (R00567, EC 5.1.1.10). Catalysed by amino-acid racemase: L0C25_08805.
4-Guanidinobutanal <=> 4-Guanidinobutanoate. 4-Guanidinobutanal + NAD+ + H2O <=> 4-Guanidinobutanoate + NADH + H+ (R03177, EC 1.2.1.54). Catalysed by 4-guanidinobutyraldehyde dehydrogenase / NAD-dependent aldehyde dehydrogenase: L0C25_20690.
Indole <=> L-Tryptophan. L-Serine + Indole <=> L-Tryptophan + H2O (R00674, EC 4.2.1.20). Catalysed by tryptophan synthase alpha chain: trpA; tryptophan synthase beta chain: trpB.
3-Dehydroshikimate <=> Shikimate. Shikimate + NAD+ <=> 3-Dehydroshikimate + NADH + H+ (R06847, EC 1.1.1.24). Catalysed by quinate/shikimate dehydrogenase (NAD+): L0C25_05970.
Pyridoxal phosphate <=> Pyridoxamine phosphate. Pyridoxamine phosphate + H2O + Oxygen <=> Pyridoxal phosphate + Ammonia + Hydrogen peroxide (R00277, EC 1.4.3.5). Catalysed by pyridoxamine 5'-phosphate oxidase: pdxH.
Pyridoxamine phosphate <=> Pyridoxamine. ATP + Pyridoxamine <=> ADP + Pyridoxamine phosphate (R02493, EC 2.7.1.35). Catalysed by pyridoxine kinase: pdxY.
D-Gluconic acid <=> 6-Phospho-D-gluconate. ATP + D-Gluconic acid <=> ADP + 6-Phospho-D-gluconate (R01737, EC 2.7.1.12). Catalysed by gluconokinase: L0C25_17920.
Thiamine <=> 5-(2-Hydroxyethyl)-4-methylthiazole + 4-Amino-5-hydroxymethyl-2-methylpyrimidine. Thiamine + H2O <=> 4-Amino-5-hydroxymethyl-2-methylpyrimidine + 5-(2-Hydroxyethyl)-4-methylthiazole + H+ (R02133, EC 3.5.99.2). Catalysed by thiaminase (transcriptional activator TenA): L0C25_01625.
4-Amino-5-aminomethyl-2-methylpyrimidine <=> 4-Amino-5-hydroxymethyl-2-methylpyrimidine. 4-Amino-5-aminomethyl-2-methylpyrimidine + H2O <=> 4-Amino-5-hydroxymethyl-2-methylpyrimidine + Ammonia (R09993, EC 3.5.99.2). Catalysed by thiaminase (transcriptional activator TenA): L0C25_01625.
Tryptamine <=> Indole-3-acetaldehyde. Tryptamine + H2O + Oxygen <=> Indole-3-acetaldehyde + Ammonia + Hydrogen peroxide (R02173, EC 1.4.3.4). Catalysed by monoamine oxidase: L0C25_08145, L0C25_09255.
5-Methylbarbiturate <=> 3-Oxo-3-ureidoisobutyrate. 5-Methylbarbiturate + H2O <=> 3-Oxo-3-ureidoisobutyrate (R10777, EC 3.5.2.1). Catalysed by barbiturase: L0C25_03285.
Thymine <=> Thymidine. Thymidine + Orthophosphate <=> Thymine + 2-Deoxy-D-ribose 1-phosphate (R01570, EC 2.4.2.4). Catalysed by thymidine phosphorylase: L0C25_15575.
Thymidine <=> dTMP. ATP + Thymidine <=> ADP + dTMP (R01567, EC 2.7.1.21). Catalysed by thymidine kinase: L0C25_22605.
dTTP <=> dTMP. dTTP + H2O <=> dTMP + Diphosphate (R11323, EC 3.6.1.-). Catalysed by nucleoside triphosphate pyrophosphatase: L0C25_15810.
Thymidine <=> dTMP. dTMP + H2O <=> Thymidine + Orthophosphate (R01569, EC 3.1.3.5). Catalysed by 5'-nucleotidase: L0C25_12135; 5'-nucleotidase: L0C25_06155.
3-Hydroxypimeloyl-CoA <=> 3-Oxopimeloyl-CoA. 3-Hydroxypimeloyl-CoA + NAD+ <=> 3-Oxopimeloyl-CoA + NADH + H+ (R05305, EC 1.1.1.35). Catalysed by 3-hydroxyacyl-CoA dehydrogenase / enoyl-CoA hydratase / 3-hydroxybutyryl-CoA epimerase: L0C25_08940.
Biotin <=> Biotinyl-5'-AMP. ATP + Biotin <=> Diphosphate + Biotinyl-5'-AMP (R01074, EC 6.3.4.15). Catalysed by BirA family transcriptional regulator, biotin operon repressor / biotin---[acetyl-CoA-carboxylase] ligase: L0C25_15835.
Biotinyl-5'-AMP <=> Holo-[carboxylase]. Biotinyl-5'-AMP + Apo-[carboxylase] <=> AMP + Holo-[carboxylase] (R05145, EC 6.3.4.15). Catalysed by BirA family transcriptional regulator, biotin operon repressor / biotin---[acetyl-CoA-carboxylase] ligase: L0C25_15835.
(S)-Ureidoglycine <=> (S)-Ureidoglycolate. (S)-Ureidoglycine + H2O <=> (S)-Ureidoglycolate + Ammonia (R05554, EC 3.5.3.26). Catalysed by (S)-ureidoglycine aminohydrolase: L0C25_16815.
HCO3- <=> CO2. HCO3- + H+ <=> CO2 + H2O (R10092, EC 4.2.1.1). Catalysed by carbonic anhydrase: L0C25_04940.
ADP-glucose <=> alpha-Maltose 1-phosphate. ADP-glucose + D-Glucose 1-phosphate <=> ADP + alpha-Maltose 1-phosphate (R11530, EC 2.4.1.342). Catalysed by alpha-maltose-1-phosphate synthase: glgA (L0C25_08900).
alpha-Maltose 1-phosphate <=> Amylose. alpha-Maltose 1-phosphate + Amylose(n) <=> Orthophosphate + Amylose(n+2) (R09994, EC 2.4.99.16). Catalysed by starch synthase (maltosyl-transferring): L0C25_02155.
Maltose <=> D-Glucose. Maltose + H2O <=> 2 D-Glucose (R00028, EC 3.2.1.20). Catalysed by alpha-glucosidase: L0C25_06345.
4a-Hydroxytetrahydrobiopterin <=> Dihydrobiopterin. 4a-Hydroxytetrahydrobiopterin <=> Dihydrobiopterin + H2O (R04734, EC 4.2.1.96). Catalysed by 4a-hydroxytetrahydrobiopterin dehydratase: L0C25_03795.
Tetrahydrobiopterin <=> 7,8-Dihydrobiopterin. Tetrahydrobiopterin + NADP+ <=> 7,8-Dihydrobiopterin + NADPH + H+ (R11765, EC 1.5.1.3). Catalysed by dihydrofolate reductase: L0C25_18535.
Naringenin 7-O-beta-D-glucoside <=> Naringin. Naringin + H2O <=> Naringenin 7-O-beta-D-glucoside + beta-L-Rhamnose (R13064, EC 3.2.1.40). Catalysed by alpha-L-rhamnosidase: L0C25_12380, L0C25_19340.
Naringenin <=> Naringenin 7-O-beta-D-glucoside. Naringenin 7-O-beta-D-glucoside + H2O <=> Naringenin + beta-D-Glucose (R13081, EC 3.2.1.21). Catalysed by beta-glucosidase: L0C25_01570, L0C25_12730.
N-Acetylneuraminate <=> N-Acetyl-D-mannosamine. N-Acetylneuraminate <=> N-Acetyl-D-mannosamine + Pyruvate (R01811, EC 4.1.3.3). Catalysed by N-acetylneuraminate lyase: L0C25_00330.
Tyramine <=> 4-Hydroxyphenylacetaldehyde. Tyramine + H2O + Oxygen <=> 4-Hydroxyphenylacetaldehyde + Ammonia + Hydrogen peroxide (R02382, EC 1.4.3.4). Catalysed by monoamine oxidase: L0C25_08145, L0C25_09255.
(S)-4-Hydroxymandelonitrile <=> Dhurrin. Dhurrin + H2O <=> (S)-4-Hydroxymandelonitrile + beta-D-Glucose (R10035, EC 3.2.1.21). Catalysed by beta-glucosidase: L0C25_01570, L0C25_12730.
Sphinganine 1-phosphate <=> Ethanolamine phosphate. Sphinganine 1-phosphate <=> Ethanolamine phosphate + Hexadecanal (R02464, EC 4.1.2.27). Catalysed by sphinganine-1-phosphate aldolase: L0C25_06960.
Galactosylceramide <=> GM4. Galactosylceramide + N-Acetylneuraminate <=> GM4 + H2O (R04018, EC 3.2.1.18). Catalysed by sialidase-1: L0C25_00345.
Reduced FMN <=> FMN. Reduced FMN + NADP+ <=> FMN + NADPH + H+ (R05706, EC 1.5.1.38). Catalysed by FMN reductase: L0C25_10835, L0C25_16895, L0C25_17630.
Formaldehyde <=> Formate. Formaldehyde + NAD+ + H2O <=> Formate + NADH + H+ (R00604, EC 1.2.1.46). Catalysed by glutathione-independent formaldehyde dehydrogenase: fdhA (L0C25_21865).
D-Galacturonate <=> D-Galactaro-1,5-lactone. D-Galacturonate + NAD+ <=> D-Galactaro-1,5-lactone + NADH + H+ (R10841, EC 1.1.1.203). Catalysed by uronate dehydrogenase: L0C25_03915.
Dopamine <=> 3,4-Dihydroxyphenylacetaldehyde. Dopamine + H2O + Oxygen <=> 3,4-Dihydroxyphenylacetaldehyde + Ammonia + Hydrogen peroxide (R04300, EC 1.4.3.4). Catalysed by monoamine oxidase: L0C25_08145, L0C25_09255.
3-Methoxytyramine <=> 3-Methoxy-4-hydroxyphenylacetaldehyde. 3-Methoxytyramine + H2O + Oxygen <=> 3-Methoxy-4-hydroxyphenylacetaldehyde + Hydrogen peroxide + Ammonia (R04890, EC 1.4.3.4). Catalysed by monoamine oxidase: L0C25_08145, L0C25_09255.
5-Oxoproline <=> L-Glutamate. ATP + 5-Oxoproline + 2 H2O <=> ADP + Orthophosphate + L-Glutamate (R00251, EC 3.5.2.9). Catalysed by 5-oxoprolinase (ATP-hydrolysing) subunit A: L0C25_02335.
Propanoate <=> Propanoyl-CoA. ATP + Propanoate + CoA <=> AMP + Diphosphate + Propanoyl-CoA (R00925, EC 6.2.1.1, 6.2.1.17). Catalysed by acetyl-CoA synthetase: L0C25_04280, acs; propionyl-CoA synthetase: L0C25_18130.
D-Tagatose 6-phosphate <=> D-Tagatose 1,6-bisphosphate. D-Tagatose 6-phosphate + ATP <=> D-Tagatose 1,6-bisphosphate + ADP (R03236, EC 2.7.1.11). Catalysed by ATP-dependent phosphofructokinase / diphosphate-dependent phosphofructokinase: L0C25_23220.
myo-Inositol 4-phosphate <=> myo-Inositol. myo-Inositol 4-phosphate + H2O <=> myo-Inositol + Orthophosphate (R01186, EC 3.1.3.25). Catalysed by myo-inositol-1(or 4)-monophosphatase: L0C25_22565.
Glycerone <=> Glycerone phosphate. Phosphoenolpyruvate + Glycerone <=> Pyruvate + Glycerone phosphate (R01012, EC 2.7.1.121). Catalysed by phosphoenolpyruvate---glycerone phosphotransferase subunit DhaK: dhaK (L0C25_19535); phosphoenolpyruvate---glycerone phosphotransferase subunit DhaL: dhaL (L0C25_19530).
Agmatine <=> N-Carbamoylputrescine. Agmatine + H2O <=> N-Carbamoylputrescine + Ammonia (R01416, EC 3.5.3.12). Catalysed by agmatine deiminase: L0C25_13205.
N-Carbamoylputrescine <=> Putrescine. N-Carbamoylputrescine + H2O <=> Putrescine + CO2 + Ammonia (R01152, EC 3.5.1.53). Catalysed by N-carbamoylputrescine amidase: L0C25_13200.
4-Aminobutyraldehyde <=> 4-Aminobutanoate. 4-Aminobutyraldehyde + NADP+ + H2O <=> 4-Aminobutanoate + NADPH + H+ (R01986, EC 1.2.1.3). Catalysed by aldehyde dehydrogenase (NAD+): L0C25_09380, L0C25_15665.
4-Aminobutyraldehyde <=> 4-Aminobutanoate. 4-Aminobutyraldehyde + NAD+ + H2O <=> 4-Aminobutanoate + NADH + H+ (R02549, EC 1.2.1.3, 1.2.1.-). Catalysed by aldehyde dehydrogenase (NAD+): L0C25_09380, L0C25_15665; 4-guanidinobutyraldehyde dehydrogenase / NAD-dependent aldehyde dehydrogenase: L0C25_20690.
Putrescine <=> 4-Aminobutyraldehyde. Putrescine + Pyruvate <=> 4-Aminobutyraldehyde + L-Alanine (R08714, EC 2.6.1.113). Catalysed by putrescine---pyruvate transaminase: L0C25_18235.
L-Noradrenaline <=> 3,4-Dihydroxymandelaldehyde. L-Noradrenaline + H2O + Oxygen <=> 3,4-Dihydroxymandelaldehyde + Ammonia + Hydrogen peroxide (R02532, EC 1.4.3.4). Catalysed by monoamine oxidase: L0C25_08145, L0C25_09255.
3,4-Dihydroxymandelaldehyde <=> L-Adrenaline. L-Adrenaline + H2O + Oxygen <=> 3,4-Dihydroxymandelaldehyde + Methylamine + Hydrogen peroxide (R02919, EC 1.4.3.4). Catalysed by monoamine oxidase: L0C25_08145, L0C25_09255.
L-Metanephrine <=> 3-Methoxy-4-hydroxyphenylglycolaldehyde. L-Metanephrine + H2O + Oxygen <=> 3-Methoxy-4-hydroxyphenylglycolaldehyde + Hydrogen peroxide + Methylamine (R04894, EC 1.4.3.4). Catalysed by monoamine oxidase: L0C25_08145, L0C25_09255.
L-Normetanephrine <=> 3-Methoxy-4-hydroxyphenylglycolaldehyde. L-Normetanephrine + H2O + Oxygen <=> 3-Methoxy-4-hydroxyphenylglycolaldehyde + Ammonia + Hydrogen peroxide (R04893, EC 1.4.3.4). Catalysed by monoamine oxidase: L0C25_08145, L0C25_09255.
Creatinine <=> N-Methylhydantoin. Creatinine + H2O <=> N-Methylhydantoin + Ammonia (R02922, EC 3.5.4.21). Catalysed by cytosine/creatinine deaminase: L0C25_15785.
N-Methylhydantoin <=> N-Carbamoylsarcosine. ATP + N-Methylhydantoin + 2 H2O <=> ADP + Orthophosphate + N-Carbamoylsarcosine (R03187, EC 3.5.2.14). Catalysed by N-methylhydantoinase A: L0C25_03335, L0C25_19315; N-methylhydantoinase B: L0C25_03330, L0C25_19320.
